One subsystem of Pseudomonas_aeruginosa_X9820_SEED_model (liaochen1988/Source_code_for_Pseudomonas_Metabolomics_Paper), a genome-scale metabolic model of Pseudomonas aeruginosa: 19 reactions and 18 genes.
The model file names no subsystems; reactions are grouped by the subsystem or pathway that their identifiers have in BiGG, VMH, KEGG or MetaCyc, so a group may be only a fragment of its pathway.

1. (S)-3-Hydroxyhexadecanoyl-CoA:NAD+ oxidoreductase, EC 1.1.1.211, 1.1.1.35
   NAD + (S)-3-Hydroxyhexadecanoyl-CoA <=> NADH + H+ + 3-Oxopalmitoyl-CoA  (cytosol_0)
   Genes: (unknown gene and (fig|287.6627.peg.5610 or fig|287.6627.peg.3635 or fig|287.6627.peg.2557 or fig|287.6627.peg.1985 or fig|287.6627.peg.3522)) or (fig|287.6627.peg.5610 or fig|287.6627.peg.3635 or fig|287.6627.peg.2557 or fig|287.6627.peg.1985 or fig|287.6627.peg.3522)

2. myristoyl-CoA:acetylCoA C-myristoyltransferase, EC 2.3.1.155, 2.3.1.16
   Acetyl-CoA + Myristoyl-CoA <=> CoA + 3-Oxopalmitoyl-CoA  (cytosol_0)
   Genes: fig|287.6627.peg.1986 or fig|287.6627.peg.5192 or fig|287.6627.peg.3523 or fig|287.6627.peg.1051 or fig|287.6627.peg.1519 or fig|287.6627.peg.2558

3. Hexanoyl-CoA:acetyl-CoA C-acyltransferase, EC 2.3.1.16
   Acetyl-CoA + Hexanoyl-CoA <=> CoA + 3-Oxooctanoyl-CoA  (cytosol_0)
   Genes: fig|287.6627.peg.2558 or fig|287.6627.peg.3523 or fig|287.6627.peg.5192 or fig|287.6627.peg.1519 or fig|287.6627.peg.1051 or fig|287.6627.peg.1986

4. (S)-Hydroxyoctanoyl-CoA:NAD+ oxidoreductase, EC 1.1.1.211, 1.1.1.35
   NAD + (S)-Hydroxyoctanoyl-CoA <=> NADH + H+ + 3-Oxooctanoyl-CoA  (cytosol_0)
   Genes: (unknown gene and (fig|287.6627.peg.2557 or fig|287.6627.peg.1985 or fig|287.6627.peg.3522 or fig|287.6627.peg.5610 or fig|287.6627.peg.3635)) or (fig|287.6627.peg.3522 or fig|287.6627.peg.1985 or fig|287.6627.peg.2557 or fig|287.6627.peg.3635 or fig|287.6627.peg.5610)

5. (S)-Hydroxydecanoyl-CoA hydro-lyase, EC 4.2.1.17, 4.2.1.74
   (S)-Hydroxydecanoyl-CoA <=> H2O + (2E)-Decenoyl-CoA  (cytosol_0)
   Genes: fig|287.6627.peg.4297 or fig|287.6627.peg.5610 or fig|287.6627.peg.1547 or fig|287.6627.peg.3522 or fig|287.6627.peg.1985 or fig|287.6627.peg.2258 or fig|287.6627.peg.4699 or fig|287.6627.peg.2168

6. (S)-3-Hydroxydodecanoyl-CoA hydro-lyase, EC 4.2.1.17, 4.2.1.74
   (S)-3-Hydroxydodecanoyl-CoA <=> H2O + (2E)-Dodecenoyl-CoA  (cytosol_0)
   Genes: fig|287.6627.peg.4699 or fig|287.6627.peg.2168 or fig|287.6627.peg.5610 or fig|287.6627.peg.4297 or fig|287.6627.peg.1985 or fig|287.6627.peg.2258 or fig|287.6627.peg.3522 or fig|287.6627.peg.1547

7. (S)-3-Hydroxytetradecanoyl-CoA:NAD+ oxidoreductase, EC 1.1.1.211, 1.1.1.35
   NAD + (S)-3-Hydroxytetradecanoyl-CoA <=> NADH + H+ + 3-Oxotetradecanoyl-CoA  (cytosol_0)
   Genes: (unknown gene and (fig|287.6627.peg.5610 or fig|287.6627.peg.3635 or fig|287.6627.peg.2557 or fig|287.6627.peg.1985 or fig|287.6627.peg.3522)) or (fig|287.6627.peg.5610 or fig|287.6627.peg.3635 or fig|287.6627.peg.2557 or fig|287.6627.peg.1985 or fig|287.6627.peg.3522)

8. Lauroyl-CoA:acetyl-CoA C-acyltransferase, EC 2.3.1.16
   Acetyl-CoA + Lauroyl-CoA <=> CoA + 3-Oxotetradecanoyl-CoA  (cytosol_0)
   Genes: fig|287.6627.peg.3523 or fig|287.6627.peg.5192 or fig|287.6627.peg.1519 or fig|287.6627.peg.1051 or fig|287.6627.peg.2558 or fig|287.6627.peg.1986

9. (S)-3-Hydroxyhexadecanoyl-CoA hydro-lyase, EC 4.2.1.17, 4.2.1.74
   (S)-3-Hydroxyhexadecanoyl-CoA <=> H2O + (2E)-Hexadecenoyl-CoA  (cytosol_0)
   Genes: fig|287.6627.peg.5610 or fig|287.6627.peg.4297 or fig|287.6627.peg.2258 or fig|287.6627.peg.1985 or fig|287.6627.peg.3522 or fig|287.6627.peg.1547 or fig|287.6627.peg.4699 or fig|287.6627.peg.2168

10. (S)-Hydroxydecanoyl-CoA:NAD+ oxidoreductase, EC 1.1.1.211, 1.1.1.35
   NAD + (S)-Hydroxydecanoyl-CoA <=> NADH + H+ + 3-Oxodecanoyl-CoA  (cytosol_0)
   Genes: ((fig|287.6627.peg.3522 or fig|287.6627.peg.2557 or fig|287.6627.peg.1985 or fig|287.6627.peg.5610 or fig|287.6627.peg.3635) and unknown gene) or (fig|287.6627.peg.3635 or fig|287.6627.peg.5610 or fig|287.6627.peg.1985 or fig|287.6627.peg.2557 or fig|287.6627.peg.3522)

11. Octanoyl-CoA:acetyl-CoA C-acyltransferase, EC 2.3.1.16
   Acetyl-CoA + Octanoyl-CoA <=> CoA + 3-Oxodecanoyl-CoA  (cytosol_0)
   Genes: fig|287.6627.peg.1986 or fig|287.6627.peg.1051 or fig|287.6627.peg.5192 or fig|287.6627.peg.3523 or fig|287.6627.peg.1519 or fig|287.6627.peg.2558

12. (S)-Hydroxyoctanoyl-CoA hydro-lyase, EC 4.2.1.17, 4.2.1.74
   (S)-Hydroxyoctanoyl-CoA <=> H2O + (2E)-Octenoyl-CoA  (cytosol_0)
   Genes: fig|287.6627.peg.4297 or fig|287.6627.peg.5610 or fig|287.6627.peg.1547 or fig|287.6627.peg.3522 or fig|287.6627.peg.2258 or fig|287.6627.peg.1985 or fig|287.6627.peg.4699 or fig|287.6627.peg.2168

13. Decanoyl-CoA:acetyl-CoA C-acyltransferase, EC 2.3.1.16
   Acetyl-CoA + Decanoyl-CoA <=> CoA + 3-Oxododecanoyl-CoA  (cytosol_0)
   Genes: fig|287.6627.peg.2558 or fig|287.6627.peg.5192 or fig|287.6627.peg.3523 or fig|287.6627.peg.1051 or fig|287.6627.peg.1519 or fig|287.6627.peg.1986

14. (S)-3-Hydroxydodecanoyl-CoA:NAD+ oxidoreductase, EC 1.1.1.211, 1.1.1.35
   NAD + (S)-3-Hydroxydodecanoyl-CoA <=> NADH + H+ + 3-Oxododecanoyl-CoA  (cytosol_0)
   Genes: (unknown gene and (fig|287.6627.peg.5610 or fig|287.6627.peg.3635 or fig|287.6627.peg.3522 or fig|287.6627.peg.1985 or fig|287.6627.peg.2557)) or (fig|287.6627.peg.3522 or fig|287.6627.peg.2557 or fig|287.6627.peg.1985 or fig|287.6627.peg.3635 or fig|287.6627.peg.5610)

15. (3S)-3-Hydroxyacyl-CoA:NAD+ oxidoreductase, EC 1.1.1.-, 1.1.1.211, 1.1.1.35
   NAD + (S)-3-Hydroxyacyl-CoA <=> NADH + H+ + 3-Oxoacyl-CoA  (cytosol_0)
   Genes: fig|287.6627.peg.3635 or fig|287.6627.peg.5610 or fig|287.6627.peg.3522 or fig|287.6627.peg.1985 or fig|287.6627.peg.2557

16. (S)-Hydroxyhexanoyl-CoA:NAD+ oxidoreductase, EC 1.1.1.211, 1.1.1.35
   NAD + (S)-Hydroxyhexanoyl-CoA <=> NADH + H+ + 3-Oxohexanoyl-CoA  (cytosol_0)
   Genes: (unknown gene and (fig|287.6627.peg.3635 or fig|287.6627.peg.5610 or fig|287.6627.peg.2557 or fig|287.6627.peg.1985 or fig|287.6627.peg.3522)) or (fig|287.6627.peg.3522 or fig|287.6627.peg.2557 or fig|287.6627.peg.1985 or fig|287.6627.peg.5610 or fig|287.6627.peg.3635)

17. butanoyl CoA acetyl CoA C butanoyltransferase, EC 2.3.1.16, 2.3.1.9
   Acetyl-CoA + Butyryl-CoA <=> CoA + 3-Oxohexanoyl-CoA  (cytosol_0)
   Genes: (fig|287.6627.peg.1986 or fig|287.6627.peg.2558 or fig|287.6627.peg.5192 or fig|287.6627.peg.3523 or fig|287.6627.peg.1051 or fig|287.6627.peg.1519) or (fig|287.6627.peg.1399 or fig|287.6627.peg.3238 or fig|287.6627.peg.2558 or fig|287.6627.peg.1519 or fig|287.6627.peg.3523 or fig|287.6627.peg.1051)

18. (S)-3-Hydroxytetradecanoyl-CoA hydro-lyase, EC 4.2.1.17, 4.2.1.74
   (S)-3-Hydroxytetradecanoyl-CoA <=> H2O + (2E)-Tetradecenoyl-CoA  (cytosol_0)
   Genes: fig|287.6627.peg.3522 or fig|287.6627.peg.1547 or fig|287.6627.peg.1985 or fig|287.6627.peg.2258 or fig|287.6627.peg.4297 or fig|287.6627.peg.5610 or fig|287.6627.peg.2168 or fig|287.6627.peg.4699

19. (S)-Hydroxyhexanoyl-CoA hydro-lyase, EC 4.2.1.-, 4.2.1.17, 4.2.1.74
   (S)-Hydroxyhexanoyl-CoA => H2O + (2E)-Hexenoyl-CoA  (cytosol_0)
   Genes: unknown gene

Subsystem: Fatty acid elongation